Pathway: Folate biosynthesis - Archaeoglobus fulgidus DSM 4304
KEGG pathway afu00790
Organism: Archaeoglobus fulgidus DSM 4304 (Prokaryotes > Archaea > Methanobacteriota > Archaeoglobus)
Derived from the reference map by orthology, which does not show that the pathway is active here.
Class: Metabolism > Metabolism of cofactors and vitamins

Molybdenum cofactor biosynthesis, GTP => molybdenum cofactor (module M00880, complete in this genome):
Step 1: GTP => (8S)-3',8-Cyclo-7,8-dihydroguanosine 5'-triphosphate. GTP + S-Adenosyl-L-methionine + Reduced acceptor <=> (8S)-3',8-Cyclo-7,8-dihydroguanosine 5'-triphosphate + 5'-Deoxyadenosine + L-Methionine + Acceptor (R09394, EC 4.1.99.22). Catalysed by GTP 3',8-cyclase: AF_2006.
Step 2: (8S)-3',8-Cyclo-7,8-dihydroguanosine 5'-triphosphate => Precursor Z. (8S)-3',8-Cyclo-7,8-dihydroguanosine 5'-triphosphate + H2O <=> Precursor Z + Diphosphate (R11372, EC 4.6.1.17). Catalysed by cyclic pyranopterin monophosphate synthase: AF_2150.
Step 3: Precursor Z => Molybdopterin. Precursor Z + 2 Thiocarboxy-[sulfur-carrier protein] <=> Molybdopterin + 2 Sulfur-carrier protein (R09395, EC 2.8.1.12). Catalysed by molybdopterin synthase catalytic subunit: AF_2179.
Step 4: Molybdopterin => Adenylated molybdopterin. ATP + Molybdopterin <=> Diphosphate + Adenylated molybdopterin (R09726, EC 2.7.7.75). Catalysed by molybdopterin adenylyltransferase: AF_0265.
Step 5: Adenylated molybdopterin => Molybdoenzyme molybdenum cofactor. Adenylated molybdopterin + Molybdate <=> Molybdoenzyme molybdenum cofactor + AMP + H2O (R09735, EC 2.10.1.1). Catalysed by molybdopterin molybdotransferase: AF_0931, AF_0930.

Further reactions:
- 7,8-Dihydroneopterin => 6-(Hydroxymethyl)-7,8-dihydropterin. 7,8-Dihydroneopterin <=> Glycolaldehyde + 6-(Hydroxymethyl)-7,8-dihydropterin (R03504, EC 4.1.2.25). Catalysed by dihydroneopterin aldolase: AF_2043.
- 6-(Hydroxymethyl)-7,8-dihydropterin => 6-Hydroxymethyl-7,8-dihydropterin diphosphate. ATP + 6-(Hydroxymethyl)-7,8-dihydropterin <=> AMP + 6-Hydroxymethyl-7,8-dihydropterin diphosphate (R03503, EC 2.7.6.3). Catalysed by 2-amino-4-hydroxy-6-hydroxymethyldihydropteridine diphosphokinase: AF_0878.
- GTP => 2,5-Diamino-6-(5-phospho-D-ribosylamino)pyrimidin-4(3H)-one. GTP + 4 H2O <=> Formate + 2,5-Diamino-6-(5-phospho-D-ribosylamino)pyrimidin-4(3H)-one + 2 Orthophosphate (R00425, EC 3.5.4.25). Catalysed by 3,4-dihydroxy 2-butanone 4-phosphate synthase / GTP cyclohydrolase II: AF_0484.
- 7,8-Dihydroneopterin 3'-triphosphate => 6-Carboxy-5,6,7,8-tetrahydropterin. 7,8-Dihydroneopterin 3'-triphosphate + H2O <=> 6-Carboxy-5,6,7,8-tetrahydropterin + Acetaldehyde + Triphosphate (R09959, EC 4.1.2.50). Catalysed by 6-pyruvoyltetrahydropterin/6-carboxytetrahydropterin synthase: AF_0440.
- 6-Carboxy-5,6,7,8-tetrahydropterin => 7-Carboxy-7-carbaguanine. 6-Carboxy-5,6,7,8-tetrahydropterin <=> 7-Carboxy-7-carbaguanine + Ammonia (R10002, EC 4.3.99.3). Catalysed by 7-carboxy-7-deazaguanine synthase: AF_0441.
- 7-Carboxy-7-carbaguanine => 7-Cyano-7-carbaguanine. 2 ATP + Ammonia + 7-Carboxy-7-carbaguanine <=> 2 AMP + 2 Diphosphate + 7-Cyano-7-carbaguanine (R09978, EC 6.3.4.20). Catalysed by 7-cyano-7-deazaguanine synthase: AF_0442.
- 7,8-Dihydroneopterin 3'-triphosphate => 6-Pyruvoyltetrahydropterin. 7,8-Dihydroneopterin 3'-triphosphate <=> 6-Pyruvoyltetrahydropterin + Triphosphate (R04286, EC 4.2.3.12). Catalysed by 6-pyruvoyltetrahydropterin/6-carboxytetrahydropterin synthase: AF_0440.
- GTP => 7,8-Dihydroneopterin 2',3'-cyclic phosphate. GTP + H2O <=> 7,8-Dihydroneopterin 2',3'-cyclic phosphate + Formate + Diphosphate (R10348, EC 3.5.4.39). Catalysed by GTP cyclohydrolase IV: AF_1179.
- 4-(beta-D-Ribofuranosyl)aniline 5'-phosphate + 6-Hydroxymethyl-7,8-dihydropterin diphosphate => N-[(7,8-Dihydropterin-6-yl)methyl]-4-(beta-D-ribofuranosyl)aniline 5'-phosphate. 6-Hydroxymethyl-7,8-dihydropterin diphosphate + 4-(beta-D-Ribofuranosyl)aniline 5'-phosphate <=> N-[(7,8-Dihydropterin-6-yl)methyl]-4-(beta-D-ribofuranosyl)aniline 5'-phosphate + Diphosphate (R10339, EC 2.5.1.105). Catalysed by 7,8-dihydropterin-6-yl-methyl-4-(beta-D-ribofuranosyl)aminobenzene 5'-phosphate synthase: AF_0719, AF_2383.
- Molybdoenzyme molybdenum cofactor => Guanylyl molybdenum cofactor. Molybdoenzyme molybdenum cofactor + GTP <=> Guanylyl molybdenum cofactor + Diphosphate (R11581, EC 2.7.7.77). Catalysed by molybdenum cofactor guanylyltransferase: AF_2005.
- 5-Phospho-alpha-D-ribose 1-diphosphate + 4-Hydroxybenzoate => 4-(beta-D-Ribofuranosyl)phenol 5'-phosphate. 5-Phospho-alpha-D-ribose 1-diphosphate + 4-Hydroxybenzoate <=> 4-(beta-D-Ribofuranosyl)phenol 5'-phosphate + CO2 + Diphosphate (R11102, EC 2.4.2.54). Catalysed by beta-ribofuranosylaminobenzene 5'-phosphate synthase: AF_2089.

Modules complete in this genome:
- Molybdenum cofactor biosynthesis, GTP => molybdenum cofactor (M00880)
